Reactions with no subsystem in Clostridium botulinum BKT015925 (part 19 of 27)
Subsystem of Path2Models BMID000000140584, a genome-scale metabolic model of Clostridium botulinum BKT015925. It holds 572 reactions and 12364 genes.

reaction | equation | compartment | EC | gene rule | PMID
(continued) or MetaCyc_GHKW_2_MONOMER_759 or MetaCyc_GHKW_2_MONOMER_760 or MetaCyc_GHKW_2_MONOMER_761 or MetaCyc_GHKW_2_MONOMER_762 or MetaCyc_GHKW_2_MONOMER_763 or MetaCyc_GHKW_2_MONOMER_764 or MetaCyc_GHKW_2_MONOMER_765 or MetaCyc_GHKW_2_MONOMER_766 or MetaCyc_GHKW_2_MONOMER_767 or MetaCyc_GHKW_2_MONOMER_768 or MetaCyc_GHKW_2_MONOMER_769 or MetaCyc_GHKW_2_MONOMER_770 or MetaCyc_GHKW_2_MONOMER_771 or MetaCyc_GHKW_2_MONOMER_772 or MetaCyc_GHKW_2_MONOMER_773 or MetaCyc_GHKW_2_MONOMER_774 or MetaCyc_GHKW_2_MONOMER_775 or MetaCyc_GHKW_2_MONOMER_776 or MetaCyc_GHKW_2_MONOMER_777 or MetaCyc_GHKW_2_MONOMER_778 or MetaCyc_GHKW_2_MONOMER_779 or MetaCyc_GHKW_2_MONOMER_780 or MetaCyc_GHKW_2_MONOMER_781 or MetaCyc_GHKW_2_MONOMER_782 or MetaCyc_GHKW_2_MONOMER_783 or MetaCyc_GHKW_2_MONOMER_784 or MetaCyc_GHKW_2_MONOMER_785 or MetaCyc_GHKW_2_MONOMER_786 or MetaCyc_GHKW_2_MONOMER_787 or MetaCyc_GHKW_2_MONOMER_788 or MetaCyc_GHKW_2_MONOMER_789 or MetaCyc_GHKW_2_MONOMER_790 or MetaCyc_GHKW_2_MONOMER_791 or MetaCyc_GHKW_2_MONOMER_792 or MetaCyc_GHKW_2_MONOMER_793 or MetaCyc_GHKW_2_MONOMER_794 or MetaCyc_GHKW_2_MONOMER_795 or MetaCyc_GHKW_2_MONOMER_796 or MetaCyc_GHKW_2_MONOMER_797 or MetaCyc_GHKW_2_MONOMER_798 or MetaCyc_GHKW_2_MONOMER_799 or MetaCyc_GHKW_2_MONOMER_800 or MetaCyc_GHKW_2_MONOMER_801 or MetaCyc_GHKW_2_MONOMER_802 or MetaCyc_GHKW_2_MONOMER_803 or MetaCyc_GHKW_2_MONOMER_804 or MetaCyc_GHKW_2_MONOMER_805 or MetaCyc_GHKW_2_MONOMER_806 or MetaCyc_GHKW_2_MONOMER_807 or MetaCyc_GHKW_2_MONOMER_808 or MetaCyc_GHKW_2_MONOMER_809 or MetaCyc_GHKW_2_MONOMER_810 or MetaCyc_GHKW_2_MONOMER_811 or MetaCyc_GHKW_2_MONOMER_812 or MetaCyc_GHKW_2_MONOMER_813 or MetaCyc_GHKW_2_MONOMER_814 or MetaCyc_GHKW_2_MONOMER_815 or MetaCyc_GHKW_2_MONOMER_816 or MetaCyc_GHKW_2_MONOMER_817 or MetaCyc_GHKW_2_MONOMER_818 or MetaCyc_GHKW_2_MONOMER_819 or MetaCyc_GHKW_2_MONOMER_820 or MetaCyc_GHKW_2_MONOMER_821 or MetaCyc_GHKW_2_MONOMER_822 or MetaCyc_GHKW_2_MONOMER_823 or MetaCyc_GHKW_2_MONOMER_824 or MetaCyc_GHKW_2_MONOMER_825 or MetaCyc_GHKW_2_MONOMER_826 or MetaCyc_GHKW_2_MONOMER_827 or MetaCyc_GHKW_2_MONOMER_828 or MetaCyc_GHKW_2_MONOMER_829 or MetaCyc_GHKW_2_MONOMER_830 or MetaCyc_GHKW_2_MONOMER_831 or MetaCyc_GHKW_2_MONOMER_832 or MetaCyc_GHKW_2_MONOMER_833 or MetaCyc_GHKW_2_MONOMER_834 or MetaCyc_GHKW_2_MONOMER_835 or MetaCyc_GHKW_2_MONOMER_836 or MetaCyc_GHKW_2_MONOMER_837 or MetaCyc_GHKW_2_MONOMER_838 or MetaCyc_GHKW_2_MONOMER_839 or MetaCyc_GHKW_2_MONOMER_840 or MetaCyc_GHKW_2_MONOMER_841 or MetaCyc_GHKW_2_MONOMER_842 or MetaCyc_GHKW_2_MONOMER_843 or MetaCyc_GHKW_2_MONOMER_844 or MetaCyc_GHKW_2_MONOMER_845 or MetaCyc_GHKW_2_MONOMER_846 or MetaCyc_GHKW_2_MONOMER_847 or MetaCyc_GHKW_2_MONOMER_848 or MetaCyc_GHKW_2_MONOMER_849 or MetaCyc_GHKW_2_MONOMER_850 or MetaCyc_GHKW_2_MONOMER_851 or MetaCyc_GHKW_2_MONOMER_852 or MetaCyc_GHKW_2_MONOMER_853 or MetaCyc_GHKW_2_MONOMER_854 or MetaCyc_GHKW_2_MONOMER_855 or MetaCyc_GHKW_2_MONOMER_856 or MetaCyc_GHKW_2_MONOMER_857 or MetaCyc_GHKW_2_MONOMER_858 or MetaCyc_GHKW_2_MONOMER_859 or MetaCyc_GHKW_2_MONOMER_860 or MetaCyc_GHKW_2_MONOMER_861 or MetaCyc_GHKW_2_MONOMER_862 or MetaCyc_GHKW_2_MONOMER_863 or MetaCyc_GHKW_2_MONOMER_864 or MetaCyc_GHKW_2_MONOMER_865 or MetaCyc_GHKW_2_MONOMER_866 or MetaCyc_GHKW_2_MONOMER_867 or MetaCyc_GHKW_2_MONOMER_868 or MetaCyc_GHKW_2_MONOMER_869 or MetaCyc_GHKW_2_MONOMER_870 or MetaCyc_GHKW_2_MONOMER_871 or MetaCyc_GHKW_2_MONOMER_872 or MetaCyc_GHKW_2_MONOMER_873 or MetaCyc_GHKW_2_MONOMER_874 or MetaCyc_GHKW_2_MONOMER_875 or MetaCyc_GHKW_2_MONOMER_876 or MetaCyc_GHKW_2_MONOMER_877 or MetaCyc_GHKW_2_MONOMER_878 or MetaCyc_GHKW_2_MONOMER_879 or MetaCyc_GHKW_2_MONOMER_880 or MetaCyc_GHKW_2_MONOMER_881 or MetaCyc_GHKW_2_MONOMER_882 or MetaCyc_GHKW_2_MONOMER_883 or MetaCyc_GHKW_2_MONOMER_884 or MetaCyc_GHKW_2_MONOMER_885 or MetaCyc_GHKW_2_MONOMER_886 or MetaCyc_GHKW_2_MONOMER_887 or MetaCyc_GHKW_2_MONOMER_888 or MetaCyc_GHKW_2_MONOMER_889 or MetaCyc_GHKW_2_MONOMER_890 or MetaCyc_GHKW_2_MONOMER_891 or MetaCyc_GHKW_2_MONOMER_892 or MetaCyc_GHKW_2_MONOMER_893 or MetaCyc_GHKW_2_MONOMER_894 or MetaCyc_GHKW_2_MONOMER_895 or MetaCyc_GHKW_2_MONOMER_896 or MetaCyc_GHKW_2_MONOMER_897 or MetaCyc_GHKW_2_MONOMER_898 or MetaCyc_GHKW_2_MONOMER_899 or MetaCyc_GHKW_2_MONOMER_900 or MetaCyc_GHKW_2_MONOMER_901 or MetaCyc_GHKW_2_MONOMER_902 or MetaCyc_GHKW_2_MONOMER_903 or MetaCyc_GHKW_2_MONOMER_904 or MetaCyc_GHKW_2_MONOMER_905 or MetaCyc_GHKW_2_MONOMER_906 or MetaCyc_GHKW_2_MONOMER_907 or MetaCyc_GHKW_2_MONOMER_908 or MetaCyc_GHKW_2_MONOMER_909 or MetaCyc_GHKW_2_MONOMER_910 or MetaCyc_GHKW_2_MONOMER_911 or MetaCyc_GHKW_2_MONOMER_912 or MetaCyc_GHKW_2_MONOMER_913 or MetaCyc_GHKW_2_MONOMER_914 or MetaCyc_GHKW_2_MONOMER_915 or MetaCyc_GHKW_2_MONOMER_916 or MetaCyc_GHKW_2_MONOMER_917 or MetaCyc_GHKW_2_MONOMER_918 or MetaCyc_GHKW_2_MONOMER_919 or MetaCyc_GHKW_2_MONOMER_920 or MetaCyc_GHKW_2_MONOMER_921 or MetaCyc_GHKW_2_MONOMER_922 or MetaCyc_GHKW_2_MONOMER_923 or MetaCyc_GHKW_2_MONOMER_924 or MetaCyc_GHKW_2_MONOMER_925 or MetaCyc_GHKW_2_MONOMER_926 or MetaCyc_GHKW_2_MONOMER_927 or MetaCyc_GHKW_2_MONOMER_928 or MetaCyc_GHKW_2_MONOMER_929 or MetaCyc_GHKW_2_MONOMER_930 or MetaCyc_GHKW_2_MONOMER_931 or MetaCyc_GHKW_2_MONOMER_932 or MetaCyc_GHKW_2_MONOMER_933 or MetaCyc_GHKW_2_MONOMER_934 or MetaCyc_GHKW_2_MONOMER_935 or MetaCyc_GHKW_2_MONOMER_936 or MetaCyc_GHKW_2_MONOMER_937 or MetaCyc_GHKW_2_MONOMER_938 or MetaCyc_GHKW_2_MONOMER_939 or MetaCyc_GHKW_2_MONOMER_940 or MetaCyc_GHKW_2_MONOMER_941 or MetaCyc_GHKW_2_MONOMER_942 or MetaCyc_GHKW_2_MONOMER_943 or MetaCyc_GHKW_2_MONOMER_944 or MetaCyc_GHKW_2_MONOMER_945 or MetaCyc_GHKW_2_MONOMER_946 or MetaCyc_GHKW_2_MONOMER_947 or MetaCyc_GHKW_2_MONOMER_948 or MetaCyc_GHKW_2_MONOMER_949 or MetaCyc_GHKW_2_MONOMER_950 or MetaCyc_GHKW_2_MONOMER_951 or MetaCyc_GHKW_2_MONOMER_952 or MetaCyc_GHKW_2_MONOMER_953 or MetaCyc_GHKW_2_MONOMER_954 or MetaCyc_GHKW_2_MONOMER_955 or MetaCyc_GHKW_2_MONOMER_956 or MetaCyc_GHKW_2_MONOMER_957 or MetaCyc_GHKW_2_MONOMER_958 or MetaCyc_GHKW_2_MONOMER_959 or MetaCyc_GHKW_2_MONOMER_960 or MetaCyc_GHKW_2_MONOMER_961 or MetaCyc_GHKW_2_MONOMER_962 or MetaCyc_GHKW_2_MONOMER_963 or MetaCyc_GHKW_2_MONOMER_964 or MetaCyc_GHKW_2_MONOMER_965 or MetaCyc_GHKW_2_MONOMER_966 or MetaCyc_GHKW_2_MONOMER_967 or MetaCyc_GHKW_2_MONOMER_968 or MetaCyc_GHKW_2_MONOMER_969 or MetaCyc_GHKW_2_MONOMER_970 or MetaCyc_GHKW_2_MONOMER_971 or MetaCyc_GHKW_2_MONOMER_972 or MetaCyc_GHKW_2_MONOMER_973 or MetaCyc_GHKW_2_MONOMER_974 or MetaCyc_GHKW_2_MONOMER_975 or MetaCyc_GHKW_2_MONOMER_976 or MetaCyc_GHKW_2_MONOMER_977 or MetaCyc_GHKW_2_MONOMER_978 or MetaCyc_GHKW_2_MONOMER_979 or MetaCyc_GHKW_2_MONOMER_980 or MetaCyc_GHKW_2_MONOMER_981 or MetaCyc_GHKW_2_MONOMER_982 or MetaCyc_GHKW_2_MONOMER_983 or MetaCyc_GHKW_2_MONOMER_984 or MetaCyc_GHKW_2_MONOMER_985 or MetaCyc_GHKW_2_MONOMER_986 or MetaCyc_GHKW_2_MONOMER_987 or MetaCyc_GHKW_2_MONOMER_988 or MetaCyc_GHKW_2_MONOMER_989 or MetaCyc_GHKW_2_MONOMER_990 or MetaCyc_GHKW_2_MONOMER_991 or MetaCyc_GHKW_2_MONOMER_992 or MetaCyc_GHKW_2_MONOMER_993 or MetaCyc_GHKW_2_MONOMER_994 or MetaCyc_GHKW_2_MONOMER_995 or MetaCyc_GHKW_2_MONOMER_996 or MetaCyc_GHKW_2_MONOMER_997 or MetaCyc_GHKW_2_MONOMER_998 or MetaCyc_GHKW_2_MONOMER_999 or MetaCyc_GHKW_2_MONOMER_1000 or MetaCyc_GHKW_2_MONOMER_1001 or MetaCyc_GHKW_2_MONOMER_1002 or MetaCyc_GHKW_2_MONOMER_1003 or MetaCyc_GHKW_2_MONOMER_1004 or MetaCyc_GHKW_2_MONOMER_1005 or MetaCyc_GHKW_2_MONOMER_1006 or MetaCyc_GHKW_2_MONOMER_1007 or MetaCyc_GHKW_2_MONOMER_1008 or MetaCyc_GHKW_2_MONOMER_1009 or MetaCyc_GHKW_2_MONOMER_1010 or MetaCyc_GHKW_2_MONOMER_1011 or MetaCyc_GHKW_2_MONOMER_1012 or MetaCyc_GHKW_2_MONOMER_1013 or MetaCyc_GHKW_2_MONOMER_1014 or MetaCyc_GHKW_2_MONOMER_1015 or MetaCyc_GHKW_2_MONOMER_1016 or MetaCyc_GHKW_2_MONOMER_1017 or MetaCyc_GHKW_2_MONOMER_1018 or MetaCyc_GHKW_2_MONOMER_1019 or MetaCyc_GHKW_2_MONOMER_1020 or MetaCyc_GHKW_2_MONOMER_1021 or MetaCyc_GHKW_2_MONOMER_1022 or MetaCyc_GHKW_2_MONOMER_1023 or MetaCyc_GHKW_2_MONOMER_1024 or MetaCyc_GHKW_2_MONOMER_1025 or MetaCyc_GHKW_2_MONOMER_1026 or MetaCyc_GHKW_2_MONOMER_1027 or MetaCyc_GHKW_2_MONOMER_1028 or MetaCyc_GHKW_2_MONOMER_1029 or MetaCyc_GHKW_2_MONOMER_1030 or MetaCyc_GHKW_2_MONOMER_1031 or MetaCyc_GHKW_2_MONOMER_1032 or MetaCyc_GHKW_2_MONOMER_1033 or MetaCyc_GHKW_2_MONOMER_1034 or MetaCyc_GHKW_2_MONOMER_1035 or MetaCyc_GHKW_2_MONOMER_1036 or MetaCyc_GHKW_2_MONOMER_1037 or MetaCyc_GHKW_2_MONOMER_1038 or MetaCyc_GHKW_2_MONOMER_1039 or MetaCyc_GHKW_2_MONOMER_1040 or MetaCyc_GHKW_2_MONOMER_1041 or MetaCyc_GHKW_2_MONOMER_1042 or MetaCyc_GHKW_2_MONOMER_1043 or MetaCyc_GHKW_2_MONOMER_1044 or MetaCyc_GHKW_2_MONOMER_1045 or MetaCyc_GHKW_2_MONOMER_1046 or MetaCyc_GHKW_2_MONOMER_1047 or MetaCyc_GHKW_2_MONOMER_1048 or MetaCyc_GHKW_2_MONOMER_1049 or MetaCyc_GHKW_2_MONOMER_1050 or MetaCyc_GHKW_2_MONOMER_1051 or MetaCyc_GHKW_2_MONOMER_1052 or MetaCyc_GHKW_2_MONOMER_1053 or MetaCyc_GHKW_2_MONOMER_1054 or MetaCyc_GHKW_2_MONOMER_1055 or MetaCyc_GHKW_2_MONOMER_1056 or MetaCyc_GHKW_2_MONOMER_1057 or MetaCyc_GHKW_2_MONOMER_1058 or MetaCyc_GHKW_2_MONOMER_1059 or MetaCyc_GHKW_2_MONOMER_1060 or MetaCyc_GHKW_2_MONOMER_1061 or MetaCyc_GHKW_2_MONOMER_1062 or MetaCyc_GHKW_2_MONOMER_1063 or MetaCyc_GHKW_2_MONOMER_1064 or MetaCyc_GHKW_2_MONOMER_1065 or MetaCyc_GHKW_2_MONOMER_1066 or MetaCyc_GHKW_2_MONOMER_1067 or MetaCyc_GHKW_2_MONOMER_1068 or MetaCyc_GHKW_2_MONOMER_1069 or MetaCyc_GHKW_2_MONOMER_1070 or MetaCyc_GHKW_2_MONOMER_1071 or MetaCyc_GHKW_2_MONOMER_1072 or MetaCyc_GHKW_2_MONOMER_1073 or MetaCyc_GHKW_2_MONOMER_1074 or MetaCyc_GHKW_2_MONOMER_1075 or MetaCyc_GHKW_2_MONOMER_1076 or MetaCyc_GHKW_2_MONOMER_1077 or MetaCyc_GHKW_2_MONOMER_1078 or MetaCyc_GHKW_2_MONOMER_1079 or MetaCyc_GHKW_2_MONOMER_1080 or MetaCyc_GHKW_2_MONOMER_1081 or MetaCyc_GHKW_2_MONOMER_1082 or MetaCyc_GHKW_2_MONOMER_1083 or MetaCyc_GHKW_2_MONOMER_1084 or MetaCyc_GHKW_2_MONOMER_1085 or MetaCyc_GHKW_2_MONOMER_1086 or MetaCyc_GHKW_2_MONOMER_1087 or MetaCyc_GHKW_2_MONOMER_1088 or MetaCyc_GHKW_2_MONOMER_1089 or MetaCyc_GHKW_2_MONOMER_1090 or MetaCyc_GHKW_2_MONOMER_1091 or MetaCyc_GHKW_2_MONOMER_1092 or MetaCyc_GHKW_2_MONOMER_1093 or MetaCyc_GHKW_2_MONOMER_1094 or MetaCyc_GHKW_2_MONOMER_1095 or MetaCyc_GHKW_2_MONOMER_1096 or MetaCyc_GHKW_2_MONOMER_1097 or MetaCyc_GHKW_2_MONOMER_1098 or MetaCyc_GHKW_2_MONOMER_1099 or MetaCyc_GHKW_2_MONOMER_1100 or MetaCyc_GHKW_2_MONOMER_1101 or MetaCyc_GHKW_2_MONOMER_1102 or MetaCyc_GHKW_2_MONOMER_1103 or MetaCyc_GHKW_2_MONOMER_1104 or MetaCyc_GHKW_2_MONOMER_1105 or MetaCyc_GHKW_2_MONOMER_1106 or MetaCyc_GHKW_2_MONOMER_1107 or MetaCyc_GHKW_2_MONOMER_1108 or MetaCyc_GHKW_2_MONOMER_1109 or MetaCyc_GHKW_2_MONOMER_1110 or MetaCyc_GHKW_2_MONOMER_1111 or MetaCyc_GHKW_2_MONOMER_1112 or MetaCyc_GHKW_2_MONOMER_1113 or MetaCyc_GHKW_2_MONOMER_1114 or MetaCyc_GHKW_2_MONOMER_1115 or MetaCyc_GHKW_2_MONOMER_1116 or MetaCyc_GHKW_2_MONOMER_1117 or MetaCyc_GHKW_2_MONOMER_1118 or MetaCyc_GHKW_2_MONOMER_1119 or MetaCyc_GHKW_2_MONOMER_1120 or MetaCyc_GHKW_2_MONOMER_1121 or MetaCyc_GHKW_2_MONOMER_1122 or MetaCyc_GHKW_2_MONOMER_1123 or MetaCyc_GHKW_2_MONOMER_1124 or MetaCyc_GHKW_2_MONOMER_1125 or MetaCyc_GHKW_2_MONOMER_1126 or MetaCyc_GHKW_2_MONOMER_1127 or MetaCyc_GHKW_2_MONOMER_1128 or MetaCyc_GHKW_2_MONOMER_1129 or MetaCyc_GHKW_2_MONOMER_1130 or MetaCyc_GHKW_2_MONOMER_1131 or MetaCyc_GHKW_2_MONOMER_1132 or MetaCyc_GHKW_2_MONOMER_1133 or MetaCyc_GHKW_2_MONOMER_1134 or MetaCyc_GHKW_2_MONOMER_1135 or MetaCyc_GHKW_2_MONOMER_1136 or MetaCyc_GHKW_2_MONOMER_1137 or MetaCyc_GHKW_2_MONOMER_1138 or MetaCyc_GHKW_2_MONOMER_1139 or MetaCyc_GHKW_2_MONOMER_1140 or MetaCyc_GHKW_2_MONOMER_1141 or MetaCyc_GHKW_2_MONOMER_1142 or MetaCyc_GHKW_2_MONOMER_1143 or MetaCyc_GHKW_2_MONOMER_1144 or MetaCyc_GHKW_2_MONOMER_1145 or MetaCyc_GHKW_2_MONOMER_1146 or MetaCyc_GHKW_2_MONOMER_1147 or MetaCyc_GHKW_2_MONOMER_1148 or MetaCyc_GHKW_2_MONOMER_1149 or MetaCyc_GHKW_2_MONOMER_1150 or MetaCyc_GHKW_2_MONOMER_1151 or MetaCyc_GHKW_2_MONOMER_1152 or MetaCyc_GHKW_2_MONOMER_1153 or MetaCyc_GHKW_2_MONOMER_1154 or MetaCyc_GHKW_2_MONOMER_1155 or MetaCyc_GHKW_2_MONOMER_1156 or MetaCyc_GHKW_2_MONOMER_1157 or MetaCyc_GHKW_2_MONOMER_1158 or MetaCyc_GHKW_2_MONOMER_1159 or MetaCyc_GHKW_2_MONOMER_1160 or MetaCyc_GHKW_2_MONOMER_1161 or MetaCyc_GHKW_2_MONOMER_1162 or MetaCyc_GHKW_2_MONOMER_1163 or MetaCyc_GHKW_2_MONOMER_1164 or MetaCyc_GHKW_2_MONOMER_1165 or MetaCyc_GHKW_2_MONOMER_1166 or MetaCyc_GHKW_2_MONOMER_1167 or MetaCyc_GHKW_2_MONOMER_1168 or MetaCyc_GHKW_2_MONOMER_1169 or MetaCyc_GHKW_2_MONOMER_1170 or MetaCyc_GHKW_2_MONOMER_1171 or MetaCyc_GHKW_2_MONOMER_1172 or MetaCyc_GHKW_2_MONOMER_1173 or MetaCyc_GHKW_2_MONOMER_1174 or MetaCyc_GHKW_2_MONOMER_1175 or MetaCyc_GHKW_2_MONOMER_1176 or MetaCyc_GHKW_2_MONOMER_1177 or MetaCyc_GHKW_2_MONOMER_1178 or MetaCyc_GHKW_2_MONOMER_1179 or MetaCyc_GHKW_2_MONOMER_1180 or MetaCyc_GHKW_2_MONOMER_1181 or MetaCyc_GHKW_2_MONOMER_1182 or MetaCyc_GHKW_2_MONOMER_1183 or MetaCyc_GHKW_2_MONOMER_1184 or MetaCyc_GHKW_2_MONOMER_1185 or MetaCyc_GHKW_2_MONOMER_1186 or MetaCyc_GHKW_2_MONOMER_1187 or MetaCyc_GHKW_2_MONOMER_1188 or MetaCyc_GHKW_2_MONOMER_1189 or MetaCyc_GHKW_2_MONOMER_1190 or MetaCyc_GHKW_2_MONOMER_1191 or MetaCyc_GHKW_2_MONOMER_1192 or MetaCyc_GHKW_2_MONOMER_1193 or MetaCyc_GHKW_2_MONOMER_1194 or MetaCyc_GHKW_2_MONOMER_1195 or MetaCyc_GHKW_2_MONOMER_1196 or MetaCyc_GHKW_2_MONOMER_1197 or MetaCyc_GHKW_2_MONOMER_1198 or MetaCyc_GHKW_2_MONOMER_1199 or MetaCyc_GHKW_2_MONOMER_1200 or MetaCyc_GHKW_2_MONOMER_1201 or MetaCyc_GHKW_2_MONOMER_1202 or MetaCyc_GHKW_2_MONOMER_1203 or MetaCyc_GHKW_2_MONOMER_1204 or MetaCyc_GHKW_2_MONOMER_1205 or MetaCyc_GHKW_2_MONOMER_1206 or MetaCyc_GHKW_2_MONOMER_1207 or MetaCyc_GHKW_2_MONOMER_1208 or MetaCyc_GHKW_2_MONOMER_1209 or MetaCyc_GHKW_2_MONOMER_1210 or MetaCyc_GHKW_2_MONOMER_1211 or MetaCyc_GHKW_2_MONOMER_1212 or MetaCyc_GHKW_2_MONOMER_1213 or MetaCyc_GHKW_2_MONOMER_1214 or MetaCyc_GHKW_2_MONOMER_1215 or MetaCyc_GHKW_2_MONOMER_1216 or MetaCyc_GHKW_2_MONOMER_1217 or MetaCyc_GHKW_2_MONOMER_1218 or MetaCyc_GHKW_2_MONOMER_1219 or MetaCyc_GHKW_2_MONOMER_1220 or MetaCyc_GHKW_2_MONOMER_1221 or MetaCyc_GHKW_2_MONOMER_1222 or MetaCyc_GHKW_2_MONOMER_1223 or MetaCyc_GHKW_2_MONOMER_1224 or MetaCyc_GHKW_2_MONOMER_1225 or MetaCyc_GHKW_2_MONOMER_1226 or MetaCyc_GHKW_2_MONOMER_1227 or MetaCyc_GHKW_2_MONOMER_1228 or MetaCyc_GHKW_2_MONOMER_1229 or MetaCyc_GHKW_2_MONOMER_1230 or MetaCyc_GHKW_2_MONOMER_1231 or MetaCyc_GHKW_2_MONOMER_1232 or MetaCyc_GHKW_2_MONOMER_1233 or MetaCyc_GHKW_2_MONOMER_1234 or MetaCyc_GHKW_2_MONOMER_1235 or MetaCyc_GHKW_2_MONOMER_1236 or MetaCyc_GHKW_2_MONOMER_1237 or MetaCyc_GHKW_2_MONOMER_1238 or MetaCyc_GHKW_2_MONOMER_1239 or MetaCyc_GHKW_2_MONOMER_1240 or MetaCyc_GHKW_2_MONOMER_1241 or MetaCyc_GHKW_2_MONOMER_1242 or MetaCyc_GHKW_2_MONOMER_1243 or MetaCyc_GHKW_2_MONOMER_1244 or MetaCyc_GHKW_2_MONOMER_1245 or MetaCyc_GHKW_2_MONOMER_1246 or MetaCyc_GHKW_2_MONOMER_1247 or MetaCyc_GHKW_2_MONOMER_1248 or MetaCyc_GHKW_2_MONOMER_1249 or MetaCyc_GHKW_2_MONOMER_1250 or MetaCyc_GHKW_2_MONOMER_1251 or MetaCyc_GHKW_2_MONOMER_1252 or MetaCyc_GHKW_2_MONOMER_1253 or MetaCyc_GHKW_2_MONOMER_1254 or MetaCyc_GHKW_2_MONOMER_1255 or MetaCyc_GHKW_2_MONOMER_1256 or MetaCyc_GHKW_2_MONOMER_1257 or MetaCyc_GHKW_2_MONOMER_1258 or MetaCyc_GHKW_2_MONOMER_1259 or MetaCyc_GHKW_2_MONOMER_1260 or MetaCyc_GHKW_2_MONOMER_1261 or MetaCyc_GHKW_2_MONOMER_1262 or MetaCyc_GHKW_2_MONOMER_1263 or MetaCyc_GHKW_2_MONOMER_1264 or MetaCyc_GHKW_2_MONOMER_1265 or MetaCyc_GHKW_2_MONOMER_1266 or MetaCyc_GHKW_2_MONOMER_1267 or MetaCyc_GHKW_2_MONOMER_1268 or MetaCyc_GHKW_2_MONOMER_1269 or MetaCyc_GHKW_2_MONOMER_1270 or MetaCyc_GHKW_2_MONOMER_1271 or MetaCyc_GHKW_2_MONOMER_1272 or MetaCyc_GHKW_2_MONOMER_1273 or MetaCyc_GHKW_2_MONOMER_1274 or MetaCyc_GHKW_2_MONOMER_1275 or MetaCyc_GHKW_2_MONOMER_1276 or MetaCyc_GHKW_2_MONOMER_1277 or MetaCyc_GHKW_2_MONOMER_1278 or MetaCyc_GHKW_2_MONOMER_1279 or MetaCyc_GHKW_2_MONOMER_1280 or MetaCyc_GHKW_2_MONOMER_1281 or MetaCyc_GHKW_2_MONOMER_1282 or MetaCyc_GHKW_2_MONOMER_1283 or MetaCyc_GHKW_2_MONOMER_1284 or MetaCyc_GHKW_2_MONOMER_1285 or MetaCyc_GHKW_2_MONOMER_1286 or MetaCyc_GHKW_2_MONOMER_1287 or MetaCyc_GHKW_2_MONOMER_1288 or MetaCyc_GHKW_2_MONOMER_1289 or MetaCyc_GHKW_2_MONOMER_1290 or MetaCyc_GHKW_2_MONOMER_1291 or MetaCyc_GHKW_2_MONOMER_1292 or MetaCyc_GHKW_2_MONOMER_1293 or MetaCyc_GHKW_2_MONOMER_1294 or MetaCyc_GHKW_2_MONOMER_1295 or MetaCyc_GHKW_2_MONOMER_1296 or MetaCyc_GHKW_2_MONOMER_1297 or MetaCyc_GHKW_2_MONOMER_1298 or MetaCyc_GHKW_2_MONOMER_1299 or MetaCyc_GHKW_2_MONOMER_1300 or MetaCyc_GHKW_2_MONOMER_1301 or MetaCyc_GHKW_2_MONOMER_1302 or MetaCyc_GHKW_2_MONOMER_1303 or MetaCyc_GHKW_2_MONOMER_1304 or MetaCyc_GHKW_2_MONOMER_1305 or MetaCyc_GHKW_2_MONOMER_1306 or MetaCyc_GHKW_2_MONOMER_1307 or MetaCyc_GHKW_2_MONOMER_1308 or MetaCyc_GHKW_2_MONOMER_1309 or MetaCyc_GHKW_2_MONOMER_1310 or MetaCyc_GHKW_2_MONOMER_1311 or MetaCyc_GHKW_2_MONOMER_1312 or MetaCyc_GHKW_2_MONOMER_1313 or MetaCyc_GHKW_2_MONOMER_1314 or MetaCyc_GHKW_2_MONOMER_1315 or MetaCyc_GHKW_2_MONOMER_1316 or MetaCyc_GHKW_2_MONOMER_1317 or MetaCyc_GHKW_2_MONOMER_1318 or MetaCyc_GHKW_2_MONOMER_1319 or MetaCyc_GHKW_2_MONOMER_1320 or MetaCyc_GHKW_2_MONOMER_1321 or MetaCyc_GHKW_2_MONOMER_1322 or MetaCyc_GHKW_2_MONOMER_1323 or MetaCyc_GHKW_2_MONOMER_1324 or MetaCyc_GHKW_2_MONOMER_1325 or MetaCyc_GHKW_2_MONOMER_1326 or MetaCyc_GHKW_2_MONOMER_1327 or MetaCyc_GHKW_2_MONOMER_1328 or MetaCyc_GHKW_2_MONOMER_1329 or MetaCyc_GHKW_2_MONOMER_1330 or MetaCyc_GHKW_2_MONOMER_1331 or MetaCyc_GHKW_2_MONOMER_1332 or MetaCyc_GHKW_2_MONOMER_1333 or MetaCyc_GHKW_2_MONOMER_1334 or MetaCyc_GHKW_2_MONOMER_1335 or MetaCyc_GHKW_2_MONOMER_1336 or MetaCyc_GHKW_2_MONOMER_1337 or MetaCyc_GHKW_2_MONOMER_1338 or MetaCyc_GHKW_2_MONOMER_1339 or MetaCyc_GHKW_2_MONOMER_1340 or MetaCyc_GHKW_2_MONOMER_1341 or MetaCyc_GHKW_2_MONOMER_1342 or MetaCyc_GHKW_2_MONOMER_1343 or MetaCyc_GHKW_2_MONOMER_1344 or MetaCyc_GHKW_2_MONOMER_1345 or MetaCyc_GHKW_2_MONOMER_1346 or MetaCyc_GHKW_2_MONOMER_1347 or MetaCyc_GHKW_2_MONOMER_1348 or MetaCyc_GHKW_2_MONOMER_1349 or MetaCyc_GHKW_2_MONOMER_1350 or MetaCyc_GHKW_2_MONOMER_1351 or MetaCyc_GHKW_2_MONOMER_1352 or MetaCyc_GHKW_2_MONOMER_1353 or MetaCyc_GHKW_2_MONOMER_1354 or MetaCyc_GHKW_2_MONOMER_1355 or MetaCyc_GHKW_2_MONOMER_1356 or MetaCyc_GHKW_2_MONOMER_1357 or MetaCyc_GHKW_2_MONOMER_1358 or MetaCyc_GHKW_2_MONOMER_1359 or MetaCyc_GHKW_2_MONOMER_1360 or MetaCyc_GHKW_2_MONOMER_1361 or MetaCyc_GHKW_2_MONOMER_1362 or MetaCyc_GHKW_2_MONOMER_1363 or MetaCyc_GHKW_2_MONOMER_1364 or MetaCyc_GHKW_2_MONOMER_1365 or MetaCyc_GHKW_2_MONOMER_1366 or MetaCyc_GHKW_2_MONOMER_1367 or MetaCyc_GHKW_2_MONOMER_1368 or MetaCyc_GHKW_2_MONOMER_1369 or MetaCyc_GHKW_2_MONOMER_1370 or MetaCyc_GHKW_2_MONOMER_1371 or MetaCyc_GHKW_2_MONOMER_1372 or MetaCyc_GHKW_2_MONOMER_1373 or MetaCyc_GHKW_2_MONOMER_1374 or MetaCyc_GHKW_2_MONOMER_1375 or MetaCyc_GHKW_2_MONOMER_1376 or MetaCyc_GHKW_2_MONOMER_1377 or MetaCyc_GHKW_2_MONOMER_1378 or MetaCyc_GHKW_2_MONOMER_1379 or MetaCyc_GHKW_2_MONOMER_1380 or MetaCyc_GHKW_2_MONOMER_1381 or MetaCyc_GHKW_2_MONOMER_1382 or MetaCyc_GHKW_2_MONOMER_1383 or MetaCyc_GHKW_2_MONOMER_1384 or MetaCyc_GHKW_2_MONOMER_1385 or MetaCyc_GHKW_2_MONOMER_1386 or MetaCyc_GHKW_2_MONOMER_1387 or MetaCyc_GHKW_2_MONOMER_1388 or MetaCyc_GHKW_2_MONOMER_1389 or MetaCyc_GHKW_2_MONOMER_1390 or MetaCyc_GHKW_2_MONOMER_1391 or MetaCyc_GHKW_2_MONOMER_1392 or MetaCyc_GHKW_2_MONOMER_1393 or MetaCyc_GHKW_2_MONOMER_1394 or MetaCyc_GHKW_2_MONOMER_1395 or MetaCyc_GHKW_2_MONOMER_1396 or MetaCyc_GHKW_2_MONOMER_1397 or MetaCyc_GHKW_2_MONOMER_1398 or MetaCyc_GHKW_2_MONOMER_1399 or MetaCyc_GHKW_2_MONOMER_1400 or MetaCyc_GHKW_2_MONOMER_1401 or MetaCyc_GHKW_2_MONOMER_1402 or MetaCyc_GHKW_2_MONOMER_1403 or MetaCyc_GHKW_2_MONOMER_1404 or MetaCyc_GHKW_2_MONOMER_1405 or MetaCyc_GHKW_2_MONOMER_1406 or MetaCyc_GHKW_2_MONOMER_1407 or MetaCyc_GHKW_2_MONOMER_1408 or MetaCyc_GHKW_2_MONOMER_1409 or MetaCyc_GHKW_2_MONOMER_1410